A KEGG organism pathway
Organism: Echinops telfairi (small Madagascar hedgehog) (Eukaryotes > Animals > Mammals > other Eutheria) (part 4 of 14)
Projected from a reference pathway through KEGG orthologs, so not all of it need apply to this organism.

Reaction sequence 31:
1) 2-Oxoglutarate + Enzyme N6-(lipoyl)lysine => [Dihydrolipoyllysine-residue succinyltransferase] S-succinyldihydrolipoyllysine. 2-Oxoglutarate + Thiamin diphosphate <=> 3-Carboxy-1-hydroxypropyl-ThPP + CO2 (R00621, EC 1.2.4.2). Catalysed by 2-oxoglutarate dehydrogenase E1 component: OGDH (101641316), OGDHL (101659487). Then: 3-Carboxy-1-hydroxypropyl-ThPP + Enzyme N6-(lipoyl)lysine <=> [Dihydrolipoyllysine-residue succinyltransferase] S-succinyldihydrolipoyllysine + Thiamin diphosphate (R03316, EC 1.2.4.2). Catalysed by 2-oxoglutarate dehydrogenase E1 component: OGDH, OGDHL. Alternatively: 2-Oxoglutarate + Enzyme N6-(lipoyl)lysine <=> [Dihydrolipoyllysine-residue succinyltransferase] S-succinyldihydrolipoyllysine + CO2 (R01700, EC 1.2.4.2). Catalysed by 2-oxoglutarate dehydrogenase E1 component: OGDH, OGDHL.
2) [Dihydrolipoyllysine-residue succinyltransferase] S-succinyldihydrolipoyllysine => Succinyl-CoA + Enzyme N6-(dihydrolipoyl)lysine. Succinyl-CoA + Enzyme N6-(dihydrolipoyl)lysine <=> CoA + [Dihydrolipoyllysine-residue succinyltransferase] S-succinyldihydrolipoyllysine (R02570, EC 2.3.1.61). Catalysed by 2-oxoglutarate dehydrogenase E2 component (dihydrolipoamide succinyltransferase): DLST, 101649035.
3) Enzyme N6-(dihydrolipoyl)lysine <=> Enzyme N6-(lipoyl)lysine. Reaction R07618 (DLD), as in step 7 of reaction sequence 10.
4) Succinyl-CoA <=> Succinate. GTP + Succinate + CoA <=> GDP + Orthophosphate + Succinyl-CoA (R00432, EC 6.2.1.4). Catalysed by succinyl-CoA synthetase alpha subunit: SUCLG1 (101653291); succinyl-CoA synthetase beta subunit: SUCLG2 (101643702), SUCLA2 (101662708). Alternatively: ITP + Succinate + CoA <=> IDP + Orthophosphate + Succinyl-CoA (R00727, EC 6.2.1.4). Catalysed by succinyl-CoA synthetase alpha subunit: SUCLG1; succinyl-CoA synthetase beta subunit: SUCLG2, SUCLA2.
5) Succinate <=> Fumarate. Quinone + Succinate <=> Hydroquinone + Fumarate (R02164, EC 1.3.5.1). Catalysed by succinate dehydrogenase (ubiquinone) flavoprotein subunit: SDHA (101640009); succinate dehydrogenase (ubiquinone) iron-sulfur subunit: SDHB (101653242); succinate dehydrogenase (ubiquinone) cytochrome b560 subunit: SDHC (101660430), 101660670; succinate dehydrogenase (ubiquinone) membrane anchor subunit: SDHD (101640820).
6) Fumarate <=> (S)-Malate. (S)-Malate <=> Fumarate + H2O (R01082, EC 4.2.1.2). Catalysed by fumarate hydratase, class II: 101648699, FH (123521997).
7) (S)-Malate <=> Oxaloacetate. (S)-Malate + NAD+ <=> Oxaloacetate + NADH + H+ (R00342, EC 1.1.1.37). Catalysed by malate dehydrogenase: MDH1 (101643101), 101645761; malate dehydrogenase: MDH2 (101646995), 105979463.

Reaction sequence 32:
1) UDP <=> dUDP. Reaction R02018 (RRM1, RRM2, RRM2B), as in step 7 of reaction sequence 17.
2) dUDP <=> dUTP. Reaction R02331 (NME6, 101641821, 101641943, 101641946, NME4, NME7, NME3, 101656602, 101657254, 101662345, 105978193, 105978329, 105979368, 115870710, AK9), as in step 8 of reaction sequence 17.
3) dUTP <=> dUMP. dUTP + H2O <=> dUMP + Diphosphate (R02100, EC 3.6.1.23). Catalysed by dUTP diphosphatase: DUT (101654203).
4) dUMP <=> dTMP. dUMP + 5,10-Methylenetetrahydrofolate <=> Dihydrofolate + dTMP (R02101, EC 2.1.1.45). Catalysed by thymidylate synthase: TYMS (101651876).
5) dTMP <=> dTDP. ATP + dTMP <=> ADP + dTDP (R02094, EC 2.7.4.9). Catalysed by dTMP kinase: DTYMK (101646667), 105979298.
6) dTDP <=> dTTP. ATP + dTDP <=> ADP + dTTP (R02093, EC 2.7.4.6). Catalysed by nucleoside-diphosphate kinase: NME6, 101641821, 101641943, 101641946, NME4, NME7, NME3, 101656602, 101657254, 101662345, 105978193, 105978329, 105979368, 115870710; adenylate/nucleoside-diphosphate kinase: AK9.

Reaction sequence 33:
1) UDP-N-acetyl-alpha-D-glucosamine <=> N-Acetyl-D-mannosamine. UDP-N-acetyl-alpha-D-glucosamine + H2O <=> N-Acetyl-D-mannosamine + UDP (R00414, EC 3.2.1.183). Catalysed by bifunctional UDP-N-acetylglucosamine 2-epimerase / N-acetylmannosamine kinase: GNE (101662590).
2) N-Acetyl-D-mannosamine <=> N-Acetyl-D-mannosamine 6-phosphate. ATP + N-Acetyl-D-mannosamine <=> ADP + N-Acetyl-D-mannosamine 6-phosphate (R02705, EC 2.7.1.60). Catalysed by bifunctional UDP-N-acetylglucosamine 2-epimerase / N-acetylmannosamine kinase: GNE.
3) N-Acetyl-D-mannosamine 6-phosphate <=> N-Acetylneuraminate 9-phosphate. N-Acetylneuraminate 9-phosphate + Orthophosphate <=> N-Acetyl-D-mannosamine 6-phosphate + Phosphoenolpyruvate + H2O (R04435, EC 2.5.1.56, 2.5.1.57). Catalysed by sialic acid synthase: NANS (101653381).
4) N-Acetylneuraminate 9-phosphate <=> N-Acetylneuraminate. N-Acetylneuraminate 9-phosphate + H2O <=> N-Acetylneuraminate + Orthophosphate (R01805, EC 3.1.3.29). Catalysed by N-acylneuraminate-9-phosphatase: 101647508, 101648833.
5) N-Acetylneuraminate <=> CMP-N-acetylneuraminate. CTP + N-Acetylneuraminate <=> Diphosphate + CMP-N-acetylneuraminate (R01117, EC 2.7.7.43). Catalysed by N-acylneuraminate/3-deoxy-D-glycero-D-galacto-nononate cytidylyltransferase: CMAS (101660094).
6) CMP-N-acetylneuraminate <=> CMP-N-glycoloylneuraminate. CMP-N-acetylneuraminate + 2 Ferrocytochrome b5 + Oxygen + 2 H+ <=> CMP-N-glycoloylneuraminate + 2 Ferricytochrome b5 + H2O (R01115, EC 1.14.18.2). Catalysed by CMP-N-acetylneuraminate monooxygenase: 101653591.

Reaction sequence 34:
1) Pregnenolone <=> 17alpha-Hydroxypregnenolone. Reaction R03783 (101641397), as in step 1 of reaction sequence 28.
2) 17alpha-Hydroxypregnenolone <=> Dehydroepiandrosterone. Reaction R08517 (101641397), as in step 2 of reaction sequence 28.
3) Dehydroepiandrosterone <=> Androstenedione. Reaction R01837 (HSD3B1), as in step 3 of reaction sequence 28.
4) Androstenedione <=> Testosterone. Testosterone + NAD+ <=> Androstenedione + NADH + H+ (R01836, EC 1.1.1.239, 1.1.1.51). Catalysed by aldo-keto reductase family 1 member C3: 101653259, 101653576; 17beta-estradiol 17-dehydrogenase / 3alpha(17beta)-hydroxysteroid dehydrogenase (NAD+): HSD17B2 (101643607); 17beta-estradiol 17-dehydrogenase / 3alpha(17beta)-hydroxysteroid dehydrogenase (NAD+) / 3-oxoacyl-[acyl-carrier protein] reductase alpha subunit: HSD17B8 (101652958). Alternatively: Testosterone + NADP+ <=> Androstenedione + NADPH + H+ (R01838, EC 1.1.1.51, 1.1.1.64). Catalysed by aldo-keto reductase family 1 member C3: 101653259, 101653576; testosterone 17beta-dehydrogenase (NADP+): HSD17B3 (101644089).
5) Testosterone <=> Dihydrotestosterone. Dihydrotestosterone + NADP+ <=> Testosterone + NADPH + H+ (R02497, EC 1.3.1.22). Catalysed by 3-oxo-5-alpha-steroid 4-dehydrogenase 1: SRD5A1 (101638733); 3-oxo-5-alpha-steroid 4-dehydrogenase 2: SRD5A2 (101660079); 3-oxo-5-alpha-steroid 4-dehydrogenase 3 / polyprenol reductase: SRD5A3 (101664454).

Reaction sequence 35:
1) Progesterone <=> 17alpha-Hydroxyprogesterone. Progesterone + [Reduced NADPH---hemoprotein reductase] + Oxygen <=> 17alpha-Hydroxyprogesterone + [Oxidized NADPH---hemoprotein reductase] + H2O (R02211, EC 1.14.14.19). Catalysed by steroid 17alpha-monooxygenase / 17alpha-hydroxyprogesterone deacetylase: 101641397.
2) 17alpha-Hydroxyprogesterone <=> 11-Deoxycortisol. 17alpha-Hydroxyprogesterone + [Reduced NADPH---hemoprotein reductase] + Oxygen <=> 11-Deoxycortisol + [Oxidized NADPH---hemoprotein reductase] + H2O (R03326, EC 1.14.14.16). Catalysed by steroid 21-monooxygenase: 101645438.
3) 11-Deoxycortisol <=> Cortisol. 11-Deoxycortisol + 2 Reduced ferredoxin + Oxygen + 2 H+ <=> Cortisol + 2 Oxidized ferredoxin + H2O (R02843, EC 1.14.15.4). Catalysed by steroid 11beta-monooxygenase: 101664498.
4) Cortisol <=> Cortisone. Cortisol + NAD+ <=> Cortisone + NADH + H+ (R02834, EC 1.1.1.-). Catalysed by corticosteroid 11-beta-dehydrogenase isozyme 2: HSD11B2 (101641620). Alternatively: Cortisol + NADP+ <=> Cortisone + NADPH + H+ (R02836, EC 1.1.1.146). Catalysed by corticosteroid 11-beta-dehydrogenase isozyme 1: HSD11B1L (101645894), HSD11B1 (101657279).

Reaction sequence 36:
1) Ammonia <=> Carbamoyl phosphate. 2 ATP + Ammonia + CO2 + H2O <=> 2 ADP + Orthophosphate + Carbamoyl phosphate (R00149, EC 6.3.4.16). Catalysed by carbamoyl-phosphate synthase (ammonia): CPS1 (101651869).
2) Carbamoyl phosphate + L-Ornithine <=> L-Citrulline. Carbamoyl phosphate + L-Ornithine <=> Orthophosphate + L-Citrulline (R01398, EC 2.1.3.3). Catalysed by ornithine carbamoyltransferase: OTC (101642101).
3) L-Citrulline + L-Aspartate <=> N-(L-Arginino)succinate. ATP + L-Citrulline + L-Aspartate <=> AMP + Diphosphate + N-(L-Arginino)succinate (R01954, EC 6.3.4.5). Catalysed by argininosuccinate synthase: ASS1 (101660926).
4) N-(L-Arginino)succinate <=> L-Arginine + Fumarate. N-(L-Arginino)succinate <=> Fumarate + L-Arginine (R01086, EC 4.3.2.1). Catalysed by argininosuccinate lyase: ASL (101639417).
5) L-Arginine <=> L-Ornithine + Urea. L-Arginine + H2O <=> L-Ornithine + Urea (R00551, EC 3.5.3.1). Catalysed by arginase: ARG2 (101640125), ARG1 (101658013).

Reaction sequence 37:
1) IMP <=> Xanthosine 5'-phosphate. IMP + NAD+ + H2O <=> Xanthosine 5'-phosphate + NADH + H+ (R01130, EC 1.1.1.205). Catalysed by IMP dehydrogenase: IMPDH1 (101661418), IMPDH2 (101661623).
2) Xanthosine 5'-phosphate <=> GMP. ATP + Xanthosine 5'-phosphate + Ammonia <=> AMP + Diphosphate + GMP (R01230, EC 6.3.5.2). Catalysed by GMP synthase (glutamine-hydrolysing): GMPS (101647312), 101648548. Alternatively: ATP + Xanthosine 5'-phosphate + L-Glutamine + H2O <=> AMP + Diphosphate + GMP + L-Glutamate (R01231, EC 6.3.5.2). Catalysed by GMP synthase (glutamine-hydrolysing): GMPS, 101648548.
3) GMP <=> GDP. ATP + GMP <=> ADP + GDP (R00332, EC 2.7.4.8). Catalysed by guanylate kinase: GUK1 (101639352).
4) GDP <=> GTP. ATP + GDP <=> ADP + GTP (R00330, EC 2.7.4.6). Catalysed by nucleoside-diphosphate kinase: NME6, 101641821, 101641943, 101641946, NME4, NME7, NME3, 101656602, 101657254, 101662345, 105978193, 105978329, 105979368, 115870710; adenylate/nucleoside-diphosphate kinase: AK9.

Reaction sequence 38:
1) UMP <=> UDP. ATP + UMP <=> ADP + UDP (R00158, EC 2.7.4.14). Catalysed by UMP-CMP kinase: CMPK1 (101651128); UMP-CMP kinase 2, mitochondrial: CMPK2 (101650063).
2) UDP <=> UTP. ATP + UDP <=> ADP + UTP (R00156, EC 2.7.4.6). Catalysed by nucleoside-diphosphate kinase: NME6, 101641821, 101641943, 101641946, NME4, NME7, NME3, 101656602, 101657254, 101662345, 105978193, 105978329, 105979368, 115870710; adenylate/nucleoside-diphosphate kinase: AK9.
3) UTP <=> CTP. ATP + UTP + Ammonia <=> ADP + Orthophosphate + CTP (R00571, EC 6.3.4.2). Catalysed by CTP synthase: 101648898, CTPS2 (101661534), CTPS1 (101663924). Alternatively: ATP + UTP + L-Glutamine + H2O <=> ADP + Orthophosphate + CTP + L-Glutamate (R00573, EC 6.3.4.2). Catalysed by CTP synthase: 101648898, CTPS2, CTPS1.
4) CTP <=> CDP. ATP + CDP <=> ADP + CTP (R00570, EC 2.7.4.6). Catalysed by nucleoside-diphosphate kinase: NME6, 101641821, 101641943, 101641946, NME4, NME7, NME3, 101656602, 101657254, 101662345, 105978193, 105978329, 105979368, 115870710; adenylate/nucleoside-diphosphate kinase: AK9.

Reaction sequence 39:
1) Tetrahydrofolate <=> 5,10-Methylenetetrahydrofolate. 5,10-Methylenetetrahydrofolate + Glycine + H2O <=> Tetrahydrofolate + L-Serine (R00945, EC 2.1.2.1). Catalysed by glycine hydroxymethyltransferase: SHMT1 (101646193), SHMT2 (101655206).
2) 5,10-Methylenetetrahydrofolate <=> 5,10-Methenyltetrahydrofolate. 5,10-Methylenetetrahydrofolate + NADP+ <=> 5,10-Methenyltetrahydrofolate + NADPH (R01220, EC 1.5.1.5). Catalysed by methylenetetrahydrofolate dehydrogenase (NADP+) / methenyltetrahydrofolate cyclohydrolase / formyltetrahydrofolate synthetase: MTHFD1 (101661891). Alternatively: 5,10-Methylenetetrahydrofolate + NAD+ <=> 5,10-Methenyltetrahydrofolate + NADH (R01218, EC 1.5.1.15). Catalysed by methylenetetrahydrofolate dehydrogenase(NAD+) / 5,10-methenyltetrahydrofolate cyclohydrolase: MTHFD2L (101638367), MTHFD2 (101655590), 101658878, 105978978.
3) 5,10-Methenyltetrahydrofolate <=> 10-Formyltetrahydrofolate. 5,10-Methenyltetrahydrofolate + H2O <=> 10-Formyltetrahydrofolate + H+ (R01655, EC 3.5.4.9). Catalysed by methylenetetrahydrofolate dehydrogenase (NADP+) / methenyltetrahydrofolate cyclohydrolase / formyltetrahydrofolate synthetase: MTHFD1; methylenetetrahydrofolate dehydrogenase(NAD+) / 5,10-methenyltetrahydrofolate cyclohydrolase: MTHFD2L, MTHFD2, 101658878, 105978978.
4) 10-Formyltetrahydrofolate <=> Tetrahydrofolate. Tetrahydrofolate + Formate + ATP <=> ADP + Orthophosphate + 10-Formyltetrahydrofolate (R00943, EC 6.3.4.3). Catalysed by methylenetetrahydrofolate dehydrogenase (NADP+) / methenyltetrahydrofolate cyclohydrolase / formyltetrahydrofolate synthetase: MTHFD1; monofunctional C1-tetrahydrofolate synthase, mitochondrial: MTHFD1L (101653449).

Reaction sequence 40:
1) L-Tyrosine <=> 3,4-Dihydroxy-L-phenylalanine. L-Tyrosine + Oxygen <=> 3,4-Dihydroxy-L-phenylalanine + H2O (R00731, EC 1.14.18.1). Catalysed by tyrosinase: TYR (101660164). Alternatively: Tetrahydrobiopterin + L-Tyrosine + Oxygen <=> 3,4-Dihydroxy-L-phenylalanine + Dihydrobiopterin + H2O (R01815, EC 1.14.16.2). Catalysed by tyrosine 3-monooxygenase: TH (101642018).
2) 3,4-Dihydroxy-L-phenylalanine <=> Dopamine. 3,4-Dihydroxy-L-phenylalanine <=> Dopamine + CO2 (R02080, EC 4.1.1.28). Catalysed by aromatic-L-amino-acid/L-tryptophan decarboxylase: DDC (101661104).
3) Dopamine <=> L-Noradrenaline. Dopamine + 2 Ascorbate + Oxygen <=> L-Noradrenaline + 2 Monodehydroascorbate + H2O (R02535, EC 1.14.17.1). Catalysed by dopamine beta-monooxygenase: DBH (101657053).
4) L-Noradrenaline <=> L-Adrenaline. S-Adenosyl-L-methionine + L-Noradrenaline <=> S-Adenosyl-L-homocysteine + L-Adrenaline (R02533, EC 2.1.1.28). Catalysed by phenylethanolamine N-methyltransferase: PNMT (101640186).

Reaction sequence 41:
1) Pantothenate <=> D-4'-Phosphopantothenate. ATP + Pantothenate <=> ADP + D-4'-Phosphopantothenate (R03018, EC 2.7.1.33). Catalysed by type II pantothenate kinase: PANK2 (101655393), PANK3 (101656313), PANK1 (101664628).
2) D-4'-Phosphopantothenate <=> (R)-4'-Phosphopantothenoyl-L-cysteine. ATP + D-4'-Phosphopantothenate + L-Cysteine <=> AMP + Diphosphate + (R)-4'-Phosphopantothenoyl-L-cysteine (R04230, EC 6.3.2.51). Catalysed by phosphopantothenate---cysteine ligase (ATP): PPCS (101661629).
3) (R)-4'-Phosphopantothenoyl-L-cysteine <=> Pantetheine 4'-phosphate. (R)-4'-Phosphopantothenoyl-L-cysteine <=> Pantetheine 4'-phosphate + CO2 (R03269, EC 4.1.1.36). Catalysed by phosphopantothenoylcysteine decarboxylase: PPCDC (101664058).
4) Pantetheine 4'-phosphate <=> Dephospho-CoA. ATP + Pantetheine 4'-phosphate <=> Diphosphate + Dephospho-CoA (R03035, EC 2.7.7.3). Catalysed by phosphopantetheine adenylyltransferase / dephospho-CoA kinase: COASY (101662897).
5) Dephospho-CoA <=> CoA. ATP + Dephospho-CoA <=> ADP + CoA (R00130, EC 2.7.1.24). Catalysed by phosphopantetheine adenylyltransferase / dephospho-CoA kinase: COASY.

Reaction sequence 42:
1) Palmitoyl-CoA <=> 3-Dehydrosphinganine. Palmitoyl-CoA + L-Serine <=> 3-Dehydrosphinganine + CoA + CO2 (R01281, EC 2.3.1.50). Catalysed by serine palmitoyltransferase: SPTLC3 (101643664), SPTLC1 (101652877), SPTLC2 (101662398).
2) 3-Dehydrosphinganine <=> Sphinganine. Sphinganine + NADP+ <=> 3-Dehydrosphinganine + NADPH + H+ (R02978, EC 1.1.1.102). Catalysed by 3-dehydrosphinganine reductase: KDSR (101663705).
3) Sphinganine <=> Dihydroceramide. Acyl-CoA + Sphinganine <=> CoA + Dihydroceramide (R06517, EC 2.3.1.291, 2.3.1.297, 2.3.1.298, 2.3.1.299). Catalysed by sphingoid base N-stearoyltransferase: CERS1 (101648049); sphingoid base N-palmitoyltransferase: CERS6 (101644034), CERS5 (101646397); very-long-chain ceramide synthase: CERS2 (101658541); very-long-chain ceramide synthase / ultra-long-chain ceramide synthase: CERS3 (101653374).
4) Dihydroceramide <=> N-Acylsphingosine. Dihydroceramide + 2 Ferrocytochrome b5 + Oxygen + 2 H+ <=> N-Acylsphingosine + 2 Ferricytochrome b5 + 2 H2O (R06519, EC 1.14.19.17). Catalysed by sphingolipid 4-desaturase/C4-monooxygenase: DEGS1 (101649787), DEGS2 (101663265).
5) N-Acylsphingosine <=> Sphingosine. N-Acylsphingosine + H2O <=> Fatty acid + Sphingosine (R01494, EC 3.5.1.23). Catalysed by alkaline ceramidase: ACER2 (101643616), ACER1 (101663034); acid ceramidase: ASAH1 (101659974); neutral ceramidase: ASAH2 (101645070).

Reaction sequence 43:
1) (Glc)3 (GlcNAc)2 (Man)9 (Asn)1 <=> (Glc)2 (GlcNAc)2 (Man)9 (Asn)1. H2O + G00009 <=> beta-D-Glucose + G00171 (R05979, EC 3.2.1.106). Catalysed by mannosyl-oligosaccharide glucosidase: MOGS (101643012).
2) (Glc)2 (GlcNAc)2 (Man)9 (Asn)1 <=> (Glc)1 (GlcNAc)2 (Man)9 (Asn)1. H2O + G00171 <=> D-Glucose + G00010 (R05980, EC 3.2.1.207). Catalysed by mannosyl-oligosaccharide alpha-1,3-glucosidase: GANAB (101650593).
3) (Glc)1 (GlcNAc)2 (Man)9 (Asn)1 <=> (GlcNAc)2 (Man)9 (Asn)1. H2O + G00010 <=> D-Glucose + G00011 (R05981, EC 3.2.1.207). Catalysed by mannosyl-oligosaccharide alpha-1,3-glucosidase: GANAB.
4) (GlcNAc)2 (Man)9 (Asn)1 <=> (GlcNAc)2 (Man)8 (Asn)1. H2O + G00011 <=> D-Mannose + G10694 (R06722, EC 3.2.1.209). Catalysed by endoplasmic reticulum Man9GlcNAc2 1,2-alpha-mannosidase: MAN1B1 (101639164), 101652943.
5) (GlcNAc)2 (Man)8 (Asn)1 <=> (GlcNAc)2 (Man)5 (Asn)1. G10694 + 3 H2O <=> G00012 + 3 D-Mannose (R12479, EC 3.2.1.113). Catalysed by mannosyl-oligosaccharide alpha-1,2-mannosidase: MAN1A1 (101644980), MAN1C1 (101655239), MAN1A2 (101662395).

Reaction sequence 44 (genes listed for only part of it):
1) Keratan sulfate <=> (Gal)2 (GlcNAc)2 (S)3. Reaction R07805. No gene is listed for this step.
2) (Gal)2 (GlcNAc)2 (S)3 <=> (Gal)2 (GlcNAc)2 (S)2. G01945 + H2O <=> G01977 + Sulfate (R07806, EC 3.1.6.4). Catalysed by N-acetylgalactosamine-6-sulfatase: GALNS (101656997).
3) (Gal)2 (GlcNAc)2 (S)2 <=> (Gal)1 (GlcNAc)2 (S)2. G01977 + H2O <=> G13073 + D-Galactose (R07807, EC 3.2.1.23). Catalysed by beta-galactosidase: GLB1 (101648356).
4) (Gal)1 (GlcNAc)2 (S)2 <=> (Gal)1 (GlcNAc)2 (S)1. G13073 + H2O <=> G13074 + Sulfate (R07808, EC 3.1.6.14). Catalysed by N-acetylglucosamine-6-sulfatase: GNS.
5) (Gal)1 (GlcNAc)2 (S)1 <=> (Gal)1 (GlcNAc)1 (S)1. G13074 + H2O <=> G01391 + N-Acetyl-D-glucosamine (R07809, EC 3.2.1.52). Catalysed by hexosaminidase: HEXB (101656271), HEXA (101657751).
Alternative to steps 4-5: (Gal)1 (GlcNAc)2 (S)2 <=> (Gal)1 (GlcNAc)1 (S)1. G13073 + H2O <=> G01391 + N-Acetyl-D-glucosamine 6-sulfate (R07810, EC 3.2.1.52). Catalysed by hexosaminidase: HEXB, HEXA.

Reaction sequence 45:
1) GTP <=> (8S)-3',8-Cyclo-7,8-dihydroguanosine 5'-triphosphate. GTP + S-Adenosyl-L-methionine + Reduced acceptor <=> (8S)-3',8-Cyclo-7,8-dihydroguanosine 5'-triphosphate + 5'-Deoxyadenosine + L-Methionine + Acceptor (R09394, EC 4.1.99.22). Catalysed by GTP 3',8-cyclase / cyclic pyranopterin monophosphate synthase: MOCS1 (101662472).
2) (8S)-3',8-Cyclo-7,8-dihydroguanosine 5'-triphosphate <=> Precursor Z. (8S)-3',8-Cyclo-7,8-dihydroguanosine 5'-triphosphate + H2O <=> Precursor Z + Diphosphate (R11372, EC 4.6.1.17). Catalysed by GTP 3',8-cyclase / cyclic pyranopterin monophosphate synthase: MOCS1.
3) Precursor Z <=> Molybdopterin. Precursor Z + 2 Thiocarboxy-[sulfur-carrier protein] <=> Molybdopterin + 2 Sulfur-carrier protein (R09395, EC 2.8.1.12). Catalysed by molybdopterin synthase catalytic subunit: MOCS2 (101651356).
4) Molybdopterin <=> Adenylated molybdopterin. ATP + Molybdopterin <=> Diphosphate + Adenylated molybdopterin (R09726, EC 2.7.7.75). Catalysed by gephyrin: GPHN (101638857).
5) Adenylated molybdopterin <=> Molybdoenzyme molybdenum cofactor. Adenylated molybdopterin + Molybdate <=> Molybdoenzyme molybdenum cofactor + AMP + H2O (R09735, EC 2.10.1.1). Catalysed by gephyrin: GPHN.

Reaction sequence 46:
1) GMP <=> Guanosine. GMP + H2O <=> Guanosine + Orthophosphate (R01227, EC 3.1.3.5). Catalysed by 5'-nucleotidase: NT5DC4, NT5M, NT5C1A, NT5C1B, NT5C2.
2) Guanosine <=> Guanine. Guanosine + Orthophosphate <=> Guanine + alpha-D-Ribose 1-phosphate (R02147, EC 2.4.2.1). Catalysed by purine-nucleoside phosphorylase: 101639487, PNP; purine-nucleoside/S-methyl-5'-thioadenosine phosphorylase / adenosine deaminase: LACC1.
3) Guanine <=> Xanthine. Guanine + H2O <=> Xanthine + Ammonia (R01676, EC 3.5.4.3). Catalysed by guanine deaminase: GDA (101662184).
4) Xanthine <=> Urate. Reaction R02103 (XDH), as in step 7 of reaction sequence 16. Alternatively: Reaction R02107 (XDH), as in step 7 of reaction sequence 16.

Reaction sequence 47:
1) L-Tyrosine <=> 3-Iodo-L-tyrosine. Hydroiodic acid + 3-Iodo-L-tyrosine <=> Iodine + L-Tyrosine (R03539, EC 1.11.1.8). Catalysed by thyroid peroxidase: TPO (101650056).
2) 3-Iodo-L-tyrosine <=> 3,5-Diiodo-L-tyrosine. Hydroiodic acid + 3,5-Diiodo-L-tyrosine <=> 3-Iodo-L-tyrosine + Iodine (R03973, EC 1.11.1.8). Catalysed by thyroid peroxidase: TPO.
3) 3,5-Diiodo-L-tyrosine <=> Triiodothyronine. 3-Iodo-L-tyrosine + 3,5-Diiodo-L-tyrosine + Hydrogen peroxide <=> Triiodothyronine + Dehydroalanine + 2 H2O (R03953, EC 1.11.1.8). Catalysed by thyroid peroxidase: TPO.
4) From the product of step 2: 3,5-Diiodo-L-tyrosine <=> Thyroxine. 2 3,5-Diiodo-L-tyrosine + Hydrogen peroxide <=> Thyroxine + Dehydroalanine + 2 H2O (R03208, EC 1.11.1.8). Catalysed by thyroid peroxidase: TPO.

Reaction sequence 48:
1) L-Methionine <=> S-Adenosyl-L-methionine. Reaction R00177 (101639927, 101650052, MAT1A, MAT2B, 101656015, 101656320, 101656637, 101660439), as in step 1 of reaction sequence 11.
2) S-Adenosyl-L-methionine <=> S-Adenosyl-L-homocysteine. S-Adenosyl-L-methionine + DNA cytosine <=> S-Adenosyl-L-homocysteine + 5-Methylcytosine in DNA (R04858, EC 2.1.1.37). Catalysed by DNA (cytosine-5)-methyltransferase 1: DNMT1 (101652056); DNA (cytosine-5)-methyltransferase 3: DNMT3A (101657139).
3) S-Adenosyl-L-homocysteine <=> L-Homocysteine. S-Adenosyl-L-homocysteine + H2O <=> Adenosine + L-Homocysteine (R00192, EC 3.13.2.1). Catalysed by adenosylhomocysteinase: AHCYL2 (101638479), 101640902, AHCYL1 (101642108), 101652888, AHCY (101662080), 105978629.
4) L-Serine + L-Homocysteine <=> L-Cystathionine. L-Serine + L-Homocysteine <=> L-Cystathionine + H2O (R01290, EC 4.2.1.22). Catalysed by cystathionine beta-synthase: CBS (101645570).

Reaction sequence 49:
1) IMP <=> N6-(1,2-Dicarboxyethyl)-AMP. GTP + IMP + L-Aspartate <=> GDP + Orthophosphate + N6-(1,2-Dicarboxyethyl)-AMP (R01135, EC 6.3.4.4). Catalysed by adenylosuccinate synthase: 101640029, ADSS1 (101642416), ADSS2 (101656444).
2) N6-(1,2-Dicarboxyethyl)-AMP <=> AMP. N6-(1,2-Dicarboxyethyl)-AMP <=> Fumarate + AMP (R01083, EC 4.3.2.2). Catalysed by adenylosuccinate lyase: ADSL.
3) AMP => ADP. ATP + AMP <=> 2 ADP (R00127, EC 2.7.4.3). Catalysed by adenylate kinase: 101642002, AK7 (101643455), AK1 (101645346), AK8 (101654855), AK5 (101657792), 101658254, AK2 (101659836), 101663816; adenylate kinase: AK6 (102314697); adenylate/nucleoside-diphosphate kinase: AK9. Alternatively: Nucleoside triphosphate + AMP <=> NDP + ADP (R00333, EC 2.7.4.10). Catalysed by nucleoside-triphosphate--adenylate kinase: AK3 (101658522).
4) ADP <=> ATP. ATP + NDP <=> ADP + Nucleoside triphosphate (R00331, EC 2.7.4.6). Catalysed by nucleoside-diphosphate kinase: NME6, 101641821, 101641943, 101641946, NME4, NME7, NME3, 101656602, 101657254, 101662345, 105978193, 105978329, 105979368, 115870710; adenylate/nucleoside-diphosphate kinase: AK9.

Reaction sequence 50:
1) 1-Phosphatidyl-D-myo-inositol <=> 1-Phosphatidyl-1D-myo-inositol 4-phosphate. ATP + 1-Phosphatidyl-D-myo-inositol <=> ADP + 1-Phosphatidyl-1D-myo-inositol 4-phosphate (R03361, EC 2.7.1.67). Catalysed by phosphatidylinositol 4-kinase A: PI4KA (101644423); phosphatidylinositol 4-kinase type 2: PI4K2A (101653643), PI4K2B (101659310); phosphatidylinositol 4-kinase B: PI4KB (101648939).
2) 1-Phosphatidyl-1D-myo-inositol 4-phosphate <=> 1-Phosphatidyl-D-myo-inositol 4,5-bisphosphate. ATP + 1-Phosphatidyl-1D-myo-inositol 4-phosphate <=> ADP + 1-Phosphatidyl-D-myo-inositol 4,5-bisphosphate (R03469, EC 2.7.1.68). Catalysed by 1-phosphatidylinositol-4-phosphate 5-kinase: PIP5K1C (101658099), PIP5K1B (101661139), PIP5K1A (101663584); phosphatidylinositol-4-phosphate 5-kinase-like protein 1: PIP5KL1 (101644715).
3) 1-Phosphatidyl-D-myo-inositol 4,5-bisphosphate <=> D-myo-Inositol 1,4,5-trisphosphate. 1-Phosphatidyl-D-myo-inositol 4,5-bisphosphate + H2O <=> D-myo-Inositol 1,4,5-trisphosphate + 1,2-Diacyl-sn-glycerol (R03435, EC 3.1.4.11). Catalysed by phosphatidylinositol phospholipase C, gamma-1: PLCG1 (101651012); phosphatidylinositol phospholipase C, delta: PLCD1 (101643603), PLCD3 (101648979), PLCD4 (101660344); phosphatidylinositol phospholipase C, beta: PLCB1 (101647679), 101650582, PLCB3 (101651304), PLCB4 (101656854); phosphatidylinositol phospholipase C, gamma-2: PLCG2 (101644253); phosphatidylinositol phospholipase C, epsilon: PLCE1 (101659910); phosphatidylinositol phospholipase C, zeta: PLCZ1 (101645146); phosphatidylinositol phospholipase C, eta: PLCH2 (101659737), PLCH1 (101662658).
4) D-myo-Inositol 1,4,5-trisphosphate <=> 1D-myo-Inositol 1,3,4,5-tetrakisphosphate. ATP + D-myo-Inositol 1,4,5-trisphosphate <=> ADP + 1D-myo-Inositol 1,3,4,5-tetrakisphosphate (R03433, EC 2.7.1.127). Catalysed by 1D-myo-inositol-triphosphate 3-kinase: ITPKC (101646917), ITPKA (101654969), ITPKB (101661270).

Reaction sequence 51:
1) 1D-myo-Inositol 1,3,4,5-tetrakisphosphate <=> 1D-myo-Inositol 1,3,4-trisphosphate. 1D-myo-Inositol 1,3,4,5-tetrakisphosphate + H2O <=> 1D-myo-Inositol 1,3,4-trisphosphate + Orthophosphate (R03430, EC 3.1.3.56). Catalysed by inositol polyphosphate 5-phosphatase INPP5A: INPP5A (101659815); inositol polyphosphate 5-phosphatase INPP5J/K: INPP5K (101645219), INPP5J (101648128).
2) 1D-myo-Inositol 1,3,4-trisphosphate <=> D-myo-Inositol 3,4-bisphosphate. 1D-myo-Inositol 1,3,4-trisphosphate + H2O <=> D-myo-Inositol 3,4-bisphosphate + Orthophosphate (R03427, EC 3.1.3.57). Catalysed by inositol polyphosphate 1-phosphatase: INPP1 (101649478).
3) D-myo-Inositol 3,4-bisphosphate <=> 1D-myo-Inositol 3-phosphate. D-myo-Inositol 3,4-bisphosphate + H2O <=> 1D-myo-Inositol 3-phosphate + Orthophosphate (R04372, EC 3.1.3.66). Catalysed by inositol polyphosphate-4-phosphatase: INPP4A (101659925), INPP4B (101661439).
4) 1D-myo-Inositol 3-phosphate <=> myo-Inositol. 1D-myo-Inositol 3-phosphate + H2O <=> myo-Inositol + Orthophosphate (R01187, EC 3.1.3.25). Catalysed by myo-inositol-1(or 4)-monophosphatase: IMPA2 (101656787), IMPA1 (101664280).

Reaction sequence 52:
1) [Protein]-L-serine <=> (Xyl)1 (Ser)1. UDP-D-xylose + [Protein]-L-serine <=> UDP + G00154 (R05925, EC 2.4.2.26). Catalysed by protein xylosyltransferase: XYLT1 (101642362), XYLT2 (101660786).
2) (Xyl)1 (Ser)1 <=> (Gal)1 (Xyl)1 (Ser)1. UDP-D-galactose + G00154 <=> UDP + G00155 (R05926, EC 2.4.1.133). Catalysed by xylosylprotein 4-beta-galactosyltransferase: B4GALT7 (101663763).
3) (Gal)1 (Xyl)1 (Ser)1 <=> (Gal)2 (Xyl)1 (Ser)1. UDP-D-galactose + G00155 <=> UDP + G00156 (R05927, EC 2.4.1.134). Catalysed by galactosylxylosylprotein 3-beta-galactosyltransferase: B3GALT6 (101640488).
4) (Gal)2 (Xyl)1 (Ser)1 <=> (Gal)2 (GlcA)1 (Xyl)1 (Ser)1. UDP-D-glucuronate + G00156 <=> UDP + G00157 (R05928, EC 2.4.1.135). Catalysed by galactosylgalactosylxylosylprotein 3-beta-glucuronosyltransferase 3: B3GAT3 (101664595).

Reaction sequence 53 (genes listed for only part of it):
1) L-Histidine <=> Urocanate. L-Histidine <=> Urocanate + Ammonia (R01168, EC 4.3.1.3). Catalysed by histidine ammonia-lyase: HAL (101654571).
2) Urocanate <=> 4-Imidazolone-5-propanoate. 4-Imidazolone-5-propanoate <=> Urocanate + H2O (R02914, EC 4.2.1.49). Catalysed by urocanate hydratase: UROC1 (101642237).
3) 4-Imidazolone-5-propanoate <=> N-Formimino-L-glutamate. 4-Imidazolone-5-propanoate + H2O <=> N-Formimino-L-glutamate (R02288, EC 3.5.2.7). Catalysed by imidazolonepropionase: AMDHD1 (101660850).
4) N-Formimino-L-glutamate <=> N-Formyl-L-glutamate. Reaction R02286. No gene is listed for this step.
5) N-Formyl-L-glutamate <=> L-Glutamate. Reaction R00525. No gene is listed for this step.
Alternative to steps 4-5: N-Formimino-L-glutamate <=> L-Glutamate. 5-Formiminotetrahydrofolate + L-Glutamate <=> Tetrahydrofolate + N-Formimino-L-glutamate (R02287, EC 2.1.2.5). Catalysed by glutamate formiminotransferase / formiminotetrahydrofolate cyclodeaminase: FTCD (101640531).

Reaction sequence 54:
1) Glycine + Lipoylprotein <=> [Protein]-S8-aminomethyldihydrolipoyllysine + CO2 (R03425, EC 1.4.4.2). Catalysed by glycine cleavage system P protein (glycine dehydrogenase): GLDC (101642048).
2) [Protein]-S8-aminomethyldihydrolipoyllysine + Tetrahydrofolate <=> Dihydrolipoylprotein + 5,10-Methylenetetrahydrofolate + Ammonia (R04125, EC 2.1.2.10). Catalysed by glycine cleavage system T protein (aminomethyltransferase): AMT (101663153).
3) Dihydrolipoylprotein <=> Lipoylprotein. Dihydrolipoylprotein + NAD+ <=> Lipoylprotein + NADH + H+ (R03815, EC 1.8.1.4). Catalysed by dihydrolipoyl dehydrogenase: DLD.

The pathway described above: Metabolic pathways - Echinops telfairi (small Madagascar hedgehog)
KEGG pathway etf01100
